One subsystem of 1501391.3 (emmamglass/ProbioticsAndWomensHealth), a genome-scale metabolic model of Alistipes inops: 4 reactions and 4 genes.
The model file names no subsystems; reactions are grouped by the subsystem or pathway that their identifiers have in BiGG, VMH, KEGG or MetaCyc, so a group may be only a fragment of its pathway.
Gene identifiers with a prefix, such as ceu:A7L45_06245, appear to be sequence matches in KEGG and can belong to other species.

reaction | equation | compartment | EC | gene rule | PMID
Reduced Ferredoxin:Acetylene Oxidoreductase (Atp-Hydrolysing) | Ethyne + H2O + ATP + H+ + Reducedferredoxin <=> Ethylene + ADP + Phosphate + Oxidizedferredoxin | cytosol | 1.18.6.1 | ceu:A7L45_06245 | -
Chloroacetaldehyde:NAD+ oxidoreductase | 2-Chloroethanal + H2O + NAD <=> Chloroacetic acid + NADH + 2 H+ | cytosol | 1.2.1.-, 1.2.1.3 | dhd:Dhaf_2181 | -
cis-3-Chloro-2-propene-1-ol:NAD+ oxidoreductase | cis-3-Chloro-2-propene-1-ol + NAD <=> NADH + H+ + cis-3-Chloroallyl aldehyde | cytosol | 1.1.1.1 | mmp:MMP0802 or bfr:BF1290 | -
rxn06890 | cis-3-Chloroallyl aldehyde + H2O => cis-3-Chloroacrylic acid + 3 H+ | cytosol | 1.2.1.3 | dhd:Dhaf_2181 | -

Subsystem: Chloroalkane and chloroalkene degradation